AGORA2 Cutibacterium acnes J139: Folate metabolism
Organism: Cutibacterium acnes J139
28 reactions and 31 genes.

1. 4-amino-4-deoxychorismate synthase, EC 2.6.1.85
   chorismate + L-glutamine → 4-amino-4-deoxychorismate + L-glutamate  (cytosol)
   Genes: 679194.3.2133_21_22.peg or 679194.3.2133_21_22.peg

2. 4-aminobenzoate synthase, EC 4.1.3.38
   4-amino-4-deoxychorismate → 4-Aminobenzoate + H+ + Pyruvate  (cytosol)
   Genes: 679194.3.1421.peg

3. dihydropteroate synthase, EC 2.5.1.15
   2-Amino-4-hydroxy-6-hydroxymethyl-7,8-dihydropteridine + 4-Aminobenzoate → Dihydropteroate + H2O  (cytosol)
   Genes: (WP_002512993.1 or HMPREF9206_RS08775) or WP_002513439.1

4. dihydrofolate synthase, EC 6.3.2.12
   ATP + Dihydropteroate + L-glutamate → ADP + 7,8-Dihydrofolate + H+ + phosphate  (cytosol)
   Genes: 679194.3.1117_11_19.peg

5. dihydrofolate reductase, EC 1.5.1.3
   7,8-Dihydrofolate + NADP+ ⇌ Folate + NADPH  (cytosol)
   Genes: HMPREF9206_RS01440

6. Dihydrofolate Reductase, EC 1.5.1.3
   7,8-Dihydrofolate + H+ + NADPH ⇌ NADP+ + 5,6,7,8-Tetrahydrofolate  (cytosol)
   Genes: 679194.3.1843_12.peg

7. 5-Formyltetrahydrofolate:L-glutamate N-formiminotransferase
   5-formyltetrahydrofolate(2-) + L-glutamate ⇌ H+ + N-Formyl-L-glutamate + 5,6,7,8-Tetrahydrofolate  (cytosol)
   Genes: WP_002513517.1 or HMPREF9206_RS06490

8. TetrahydrofolateL-glutamate gamma-ligase (ADP-forming), EC 6.3.2.17
   ATP + L-glutamate + 5,6,7,8-Tetrahydrofolate → ADP + H+ + phosphate + Tetrahydrofolyl-[Glu](2)  (cytosol)
   Genes: 679194.3.1117_11_19.peg

9. Formate-Tetrahydrofolate Ligase, EC 6.3.2.17
   ATP + Formate + 5,6,7,8-Tetrahydrofolate → 10-Formyltetrahydrofolate + ADP + phosphate  (cytosol)
   Genes: WP_032499753.1 or HMPREF9206_RS09800

10. Folylpolyglutamate Synthetase (10Fthf), EC 6.3.2.17
   10-Formyltetrahydrofolate + ATP + 4 L-glutamate → 10-formyltetrahydrofolate-[Glu](5) + ADP + 3 H2O + H+ + phosphate  (cytosol)
   Genes: HMPREF9206_RS04930 and HMPREF9206_RS04930

11. formyltetrahydrofolate deformylase, EC 3.5.1.10
   10-Formyltetrahydrofolate + H2O → Formate + H+ + 5,6,7,8-Tetrahydrofolate  (cytosol)
   Genes: WP_002514741.1 or HMPREF9206_RS01150

12. Glutamate formiminotransferase (EC 2.1.2.5) @ Glutamate formyltransferase
   5-Formiminotetrahydrofolate + L-glutamate ⇌ N-Formimidoyl-L-glutamate + H+ + 5,6,7,8-Tetrahydrofolate  (cytosol)
   Genes: WP_002513517.1 or HMPREF9206_RS06490

13. Glycine Cleavage System, EC 2.1.2.10
   Glycine + NAD+ + 5,6,7,8-Tetrahydrofolate → CO2 + 5,10-Methylenetetrahydrofolate + NADH + Ammonium  (cytosol)
   Genes: HMPREF9206_RS01110 or WP_002514751.1

14. methylenetetrahydrofolate reductase NADPH2, EC 1.5.1.20
   5-Methyltetrahydrofolate + NADP+ ⇌ 2 H+ + 5,10-Methylenetetrahydrofolate + NADPH  (cytosol)

15. Methylenetetrahydrofolate Dehydrogenase (NADP), EC 1.5.1.5
   5,10-Methylenetetrahydrofolate + NADP+ ⇌ 5,10-Methenyltetrahydrofolate + NADPH  (cytosol)
   Genes: HMPREF9206_RS01135 and HMPREF9206_RS01135

16. aminomethyltransferase
   5-formyltetrahydrofolate(2-) + H+ ⇌ H2O + 5,10-Methenyltetrahydrofolate  (cytosol)
   Genes: HMPREF9206_RS01110 or WP_002514751.1

17. Methenyltetrahydrofolate Cyclohydrolase, EC 3.5.4.9
   H2O + 5,10-Methenyltetrahydrofolate ⇌ 10-Formyltetrahydrofolate + H+  (cytosol)
   Genes: (WP_032499753.1 or HMPREF9206_RS09800) or (HMPREF9206_RS01135 and HMPREF9206_RS01135)

18. rxn03005
   N2-Formyl-N1-(5-phospho-D-ribosyl)glycinamide + 2 H+ + 5,6,7,8-Tetrahydrofolate ⇌ N1-(5-Phospho-D-ribosyl)glycinamide + H2O + 5,10-Methenyltetrahydrofolate  (cytosol)
   Genes: WP_002514751.1 or HMPREF9206_RS01110

19. dihydropteroate synthase, EC 2.5.1.15
   2-Amino-4-hydroxy-6-hydroxymethyl-7,8-dihydropteridine diphosphate + 4-Aminobenzoate → Dihydropteroate + Diphosphate  (cytosol)
   Genes: 679194.3.331.peg

20. alkaline phosphatase (Dihydroneopterin), EC 3.1.3.1
   7,8-dihydroneopterin 3-triphosphate(4-) + 3 H2O → Dihydroneopterin + 2 H+ + 3 phosphate  (cytosol)
   Genes: WP_002513310.1 or WP_002512678.1 or WP_002512860.1 or WP_002512768.1

21. dihydroneopterin aldolase, EC 4.1.2.25
   Dihydroneopterin → 2-Amino-4-hydroxy-6-hydroxymethyl-7,8-dihydropteridine + glycolaldehyde  (cytosol)
   Genes: WP_002512994.1 or HMPREF9206_RS08770

22. 2-amino-4-hydroxy-6-hydroxymethyldihydropteridine diphosphokinase, EC 2.7.6.3
   2-Amino-4-hydroxy-6-hydroxymethyl-7,8-dihydropteridine + ATP → 2-Amino-4-hydroxy-6-hydroxymethyl-7,8-dihydropteridine diphosphate + AMP + H+  (cytosol)
   Genes: 679194.3.332.peg

23. Meso-diaminopimelate D-dehydrogenase, EC 1.4.1.16
   meso-2,6-Diaminoheptanedioate + H2O + NADP+ ⇌ H+ + L-2-Amino-6-oxopimelate + NADPH + Ammonium  (cytosol)
   Genes: 679194.3.739.peg

24. 5-Formethyltetrahydrofolate Cyclo-Ligase, EC 6.3.3.2
   5-formyltetrahydrofolate(2-) + ATP → ADP + 5,10-Methenyltetrahydrofolate + phosphate  (cytosol)
   Genes: (WP_002513232.1 or HMPREF9206_RS07715) or HMPREF9206_RS01620

25. GTP 7, 8-8, 9-Dihydrolase, EC 3.5.4.16
   GTP + H2O → Formamidopyrimidine nucleoside triphosphate  (cytosol)
   Genes: HMPREF9206_RS08810

26. Formamidopyrimidine Nucleoside Triphosphate 7, 8-8, 9-Dihydrolase, EC 3.5.4.16
   Formamidopyrimidine nucleoside triphosphate + H2O → 2,5-Diaminopyrimidine nucleoside triphosphate + Formate + H+  (cytosol)
   Genes: HMPREF9206_RS08810

27. GTP 7, 8-8, 9-Dihydrolase, EC 3.5.4.16
   2,5-Diaminopyrimidine nucleoside triphosphate → 2,5-Diamino-6-(5-triphosphoryl-3,4-trihydroxy-2-oxopentyl)- amino-4-oxopyrimidine  (cytosol)
   Genes: HMPREF9206_RS08810

28. 2-Amino-4-Hydroxy-6- (Erythro-1, 2, 3-Trihydroxypropyl) Dihydropteridine Triphosphate 7, 8-8, 9-Dihydrolase, EC 3.5.4.16
   7,8-dihydroneopterin 3-triphosphate(4-) + H2O → 2,5-Diamino-6-(5-triphosphoryl-3,4-trihydroxy-2-oxopentyl)- amino-4-oxopyrimidine  (cytosol)
   Genes: HMPREF9206_RS08810

Genes: WP_002513517.1, HMPREF9206_RS06490, 679194.3.1421.peg, 679194.3.2133_21_22.peg, WP_002513310.1, WP_002512678.1, WP_002512860.1, WP_002512768.1, 679194.3.739.peg, HMPREF9206_RS01440, 679194.3.1843_12.peg, 679194.3.1117_11_19.peg, WP_002512994.1, HMPREF9206_RS08770, WP_002512993.1, HMPREF9206_RS08775, WP_002513439.1, 679194.3.331.peg, HMPREF9206_RS01110, WP_002514751.1, HMPREF9206_RS04930, WP_002513232.1, HMPREF9206_RS07715, HMPREF9206_RS01620, WP_002514741.1, HMPREF9206_RS01150, WP_032499753.1, HMPREF9206_RS09800, 679194.3.332.peg, HMPREF9206_RS01135, HMPREF9206_RS08810